Lipopolysaccharide biosynthesis in an organism or community that the file does not name
Subsystem of PS_utrecht_gapfilled_RCH2-larabinose (NJPBioInfoProjects/bf768_final_project_psimiae_database), a genome-scale metabolic model of an organism or community that the file does not name. It holds 18 reactions and 4 genes.
The model file names no subsystems; reactions are grouped by the subsystem or pathway that their identifiers have in BiGG, VMH, KEGG or MetaCyc, so a group may be only a fragment of its pathway.

reaction | equation | compartment | EC | gene rule | PMID
rxn06729_c0: (R)-3-Hydroxytetradecanoly-[acyl-carrier-protein]:UDP-N-acetyl-glucosamine 3-O-(3-hydroxytetradecanoyl)transferase | UDP-N-acetylglucosamine + H+ + HMA → UDP-3-O-(beta-hydroxymyristoyl)-N-acetylglucosamine + ACP | cytosol | 2.3.1.129 | PS417_24515 and PS417_02105 and PS417_02110 and PS417_21435 | -
rxn03146_c0: UDP-3-O-[(3R)-3-hydroxymyristoyl]-N-acetylglucosamine amidohydrolase | H2O + UDP-3-O-(beta-hydroxymyristoyl)-N-acetylglucosamine → UDP-3-O-(beta-hydroxymyristoyl)-D-glucosamine + Acetate | cytosol | 3.5.1.108 | - | -
rxn06723_c0: (3R)-3-hydroxymyristoyl-[acyl-carrier protein]:UDP-3-O-[(3R)-3-hydroxymyristoyl]-alpha-D-glucosamine N-acetyltransferase | UDP-3-O-(beta-hydroxymyristoyl)-D-glucosamine + HMA → UDP-2,3-bis(3-hydroxytetradecanoyl)glucosamine + ACP | cytosol | 2.3.1.191 | - | -
rxn03159_c0: UDP-2,3-bis(3-hydroxytetradecanoyl)glucosamine:2,3-bis-(3-hydroxytetradecanoyl)-alpha-D-glucosaminyl-1-phosphate 2,3-bis(3-hydroxytetradecanoyl)-glucosaminyltransferase | UDP-2,3-bis(3-hydroxytetradecanoyl)glucosamine + Lipid X → Lipid A disaccharide + UDP | cytosol | 2.4.1.182 | - | -
rxn03181_c0: ATP:2,3,2',3'-tetrakis(3-hydroxytetradecanoyl)-D-glucosaminyl-beta-D-1,6-glucosaminyl-alpha-phosphate 4-O'-phosphotransferase | ATP + Lipid A disaccharide → H+ + ADP + Lipid IV(A) | cytosol | 2.7.1.130 | - | -
rxn03182_c0: CMP-3-deoxy-D-manno-oct-2-ulosonate:lipid IVA 3-deoxy-D-manno-oct-2-ulosonate transferase | Lipid IV(A) + CMP-KDO → KDO-lipid IV(A) + CMP + H+ | cytosol | 2.4.99.12 | - | -
rxn03439_c0: CMP-3-deoxy-D-manno-oct-2-ulosonate:(KDO)-lipid IVA 3-deoxy-D-manno-oct-2-ulosonate transferase | KDO-lipid IV(A) + CMP-KDO → kdo2-lipid iva + CMP + H+ | cytosol | 2.4.99.13 | - | -
rxn06865_c0: Endotoxin Synthesis (lauroyl transferase) | kdo2-lipid iva + Dodecanoyl-ACP → Lauroyl-KDO2-lipid IV(A) + ACP | cytosol | 2.3.1.241, 2.3.1.- | - | -
rxn06848_c0: Endotoxin Synthesis (myristoyl transferase) | Myristoyl-ACP + Lauroyl-KDO2-lipid IV(A) → ACP + kdo2-lipid a | cytosol | 2.3.1.- | - | -
rxn03130_c0: UDP-2,3-bis[(3R)-3-hydroxymyristoyl]-alpha-D-glucosamine 2,3-bis[(3R)-3-hydroxymyristoyl]-beta-D-glucosaminyl 1-phosphate phosphohydrolase | UDP-2,3-bis(3-hydroxytetradecanoyl)glucosamine + H2O → UMP + Lipid X + 2 H+ | cytosol | 3.6.1.54 | - | -
rxn02331_c0: phosphoenolpyruvate:D-arabinose-5-phosphate C-(1-carboxyvinyl)transferase (phosphate-hydrolysing, 2-carboxy-2-oxoethyl-forming) | D-Arabinose5-phosphate + H2O + Phosphoenolpyruvate → Phosphate + 3-Deoxy-D-manno-octulosonate8-phosphate | cytosol | 2.5.1.55, 4.1.2.16 | - | -
rxn02404_c0: 3-Deoxy-D-manno-octulosonate-8-phosphate 8-phosphohydrolase | H2O + 3-Deoxy-D-manno-octulosonate8-phosphate → KDO + Phosphate | cytosol | 3.1.3.45 | - | -
rxn02405_c0: CTP:3-deoxy-D-manno-octulosonate cytidylyltransferase | CTP + KDO → CMP-KDO + PPi + H+ | cytosol | 2.7.7.38 | - | -
rxn03917_c0: D-glycero-beta-D-manno-heptose-7-phosphate aldose-ketose-isomerase | Sedoheptulose7-phosphate → D-Glycero-D-manno-heptose7-phosphate | cytosol | 5.3.1.28 | - | -
rxn03918_c0: ATP:D-glycero-beta-D-manno-heptose 7-phosphate 1-phosphotransferase | ATP + D-Glycero-D-manno-heptose7-phosphate → H+ + ADP + D-Glycero-D-manno-heptose1-7-bisphosphate | cytosol | 2.7.1.167 | - | -
rxn03919_c0: D-glycero-beta-D-manno-heptose 1,7-bisphosphate 7-phosphohydrolase | D-Glycero-D-manno-heptose1-7-bisphosphate + H2O → D-Glycero-D-manno-heptose1-phosphate + Phosphate | cytosol | 3.1.3.82 | - | -
rxn03916_c0: ATP:D-glycero-beta-D-manno-heptose 1-phosphate adenylyltransferase | D-Glycero-D-manno-heptose1-phosphate + ATP → ADP-D-glycero-D-manno-heptose + PPi | cytosol | 2.7.7.70 | - | -
rxn03511_c0: ADP-D-glycero-D-manno-heptose 6-epimerase | ADP-D-glycero-D-manno-heptose → ADP-L-glycero-D-manno-heptose | cytosol | 5.1.3.20 | - | -

Genes: PS417_24515, PS417_02105, PS417_02110, PS417_21435